One subsystem of C_scindens_ATCC35704 (cumbof/muODE), a genome-scale metabolic model of an organism or community that the file does not name: 3 reactions and 1 gene.

1. L-Leucine:2-oxoglutarate aminotransferase, EC 2.6.1.42
   2-Oxoglutarate + L-Leucine ⇌ L-Glutamate + 4MOP  (cytosol)
   Genes: CP036170_1_3327
   KEGG R01090; MetaNetX MNXR96229

2. L-Valine:2-oxoglutarate aminotransferase, EC 2.6.1.42
   2-Oxoglutarate + L-Valine ⇌ L-Glutamate + 3-Methyl-2-oxobutanoate  (cytosol)
   Genes: CP036170_1_3327
   KEGG R01214; MetaNetX MNXR96230

3. L-Isoleucine:2-oxoglutarate aminotransferase, EC 2.6.1.42
   2-Oxoglutarate + L-Isoleucine ⇌ L-Glutamate + 3MOP  (cytosol)
   Genes: CP036170_1_3327
   KEGG R02199; MetaNetX MNXR96228

Subsystem: L-leucine degradation IV (Stickland reaction)